# De Novo Triacylglycerol Biosynthesis TG(16:1(9Z)/20:3(8Z,11Z,14Z)/22:5(7Z,10Z,13Z,16Z,19Z)) (SMP0089728, PW090748)

Organism: Rattus norvegicus
Category: Metabolic

## Description
A triglyceride (TG, triacylglycerol, TAG, or triacylglyceride) is an ester derived from glycerol and three fatty acids. Triglycerides are the main constituents of body fat in humans and other animals, as well as vegetable fat. They are also present in the blood to enable the bidirectional transference of adipose fat and blood glucose from the liver, and are a major component of human skin oils (Wikipedia). De novo biosynthesis of triglycerides is also known as the phosphatidic acid pathway, and it is mainly associated with the liver and adipose tissue. All membrane-localized enzymes are coloured dark green in the image. First, dihydroxyacetone phosphate (or glycerone phosphate) from glycolysis is used by the cytosolic enzyme glycerol-3-phosphate dehydrogenase [NAD(+)] to synthesize sn-glycerol 3-phosphate. Second, the mitochondrial outer membrane enzyme glycerol-3-phosphate acyltransferase esterifies an acyl-group to the sn-1 position of sn-glycerol 3-phosphate to form 1-acyl-sn-glycerol 3-phosphate (lysophosphatidic acid or LPA). The next three steps are localized to the endoplasmic reticulum membrane. The enzyme 1-acyl-sn-glycerol-3-phosphate acyltransferase converts LPA into phosphatidic acid (1,2-diacyl-sn-glycerol 3-phosphate) by esterifying an acyl-group to the sn-2 position of the glycerol backbone. Next, magnesium-dependent phosphatidate phosphatase catalyzes the conversion of phosphatidic acid into diacylglycerol. Last, the enzyme diacylglycerol O-acyltransferase synthesizes triacylglycerol from diacylglycerol and a fatty acyl-CoA.

## Reactions
1. NADH + Dihydroxyacetone phosphate + Hydrogen Ion => NAD + Glycerol 3-phosphate; catalysed by Glycerol-3-phosphate dehydrogenase [NAD(+)], cytoplasmic (Gpd1l)
2. Palmitoleyl-CoA + Glycerol 3-phosphate => Coenzyme A + LPA(16:1(9Z)/0:0); catalysed by Glycerol-3-phosphate acyltransferase 2, mitochondrial (Gpat2)
3. Transport: LPA(16:1(9Z)/0:0) [Mitochondrial Outer Membrane] => LPA(16:1(9Z)/0:0) [Endoplasmic Reticulum Membrane]
4. LPA(16:1(9Z)/0:0) + Dihomo-gamma-Linolenoyl-CoA => Coenzyme A + PA(16:1(9Z)/20:3(8Z,11Z,14Z)); catalysed by 1-acylglycerol-3-phosphate O-acyltransferase 1
5. Water + PA(16:1(9Z)/20:3(8Z,11Z,14Z)) => Phosphate + DG(16:1(9Z)/20:3(8Z,11Z,14Z)/0:0); catalysed by Lipin 2
6. Clupanodonoyl-CoA + DG(16:1(9Z)/20:3(8Z,11Z,14Z)/0:0) => Coenzyme A + TG(16:1(9Z)/20:3(8Z,11Z,14Z)/22:5(7Z,10Z,13Z,16Z,19Z)); catalysed by Diacylglycerol O-acyltransferase (Dgat1)

## Linked pathways
Glycolysis via Dihydroxyacetone phosphate

## Proteins
Glycerol-3-phosphate dehydrogenase [NAD(+)] (Gpd1l, D3ZAP9); Glycerol-3-phosphate acyltransferase 2, mitochondrial (Gpat2, D3ZI76); 1-acylglycerol-3-phosphate O-acyltransferase 1; Lipin 2; Diacylglycerol O-acyltransferase 1 (Dgat1, Q9ERM3)

## Metabolites
Clupanodonoyl-CoA; Coenzyme A; DG(16:1(9Z)/20:3(8Z,11Z,14Z)/0:0); Dihomo-gamma-Linolenoyl-CoA; Dihydroxyacetone phosphate; Glycerol 3-phosphate; Hydrogen Ion; LPA(16:1(9Z)/0:0); NAD; NADH; PA(16:1(9Z)/20:3(8Z,11Z,14Z)); Palmitoleyl-CoA; Phosphate; TG(16:1(9Z)/20:3(8Z,11Z,14Z)/22:5(7Z,10Z,13Z,16Z,19Z)); Water